One subsystem of Lactobacillus paracasei strain IIA (Tjmoutinho/Lactobacillus), a genome-scale metabolic model of Lacticaseibacillus paracasei: 3 reactions and 3 genes.
The model file names no subsystems; reactions are grouped by the subsystem or pathway that their identifiers have in BiGG, VMH, KEGG or MetaCyc, so a group may be only a fragment of its pathway.

1. galactarate hydro-lyase (5-dehydro-4-deoxy-D-glucarate-forming), EC 4.2.1.42
   D-Mucic acid => H2O + 5-Dehydro-4-deoxy-D-glucarate  (cytosol)
   Genes: 1597__SBML_DOToSBML_DOT__peg_._2856

2. L-ascorbate 6-phosphate lactonase, EC 3.1.1.-
   H2O + L-Ascorbate 6-phosphate => 3-keto-L-gulonate-6-phosphate  (cytosol)
   Genes: 1597__SBML_DOToSBML_DOT__peg_._2145

3. rxn07493, EC 2.7.7.-, 2.7.7.69
   Phosphate + H+ + GDP-L-galactose <=> GDP + L-Galactose 1-phosphate  (cytosol)
   Genes: 1597__SBML_DOToSBML_DOT__peg_._392

Subsystem: Ascorbate and aldarate metabolism